AGORA2 Streptococcus agalactiae MRI Z1 202: Nucleotide salvage pathway
Organism: Streptococcus agalactiae MRI Z1 202
4 reactions and 8 genes.

- Adenine + 5-Phospho-alpha-D-ribose 1-diphosphate -> AMP + Diphosphate in the cytosol. Adenine Phosphoribosyltransferase (EC 2.4.2.7, 2.4.2.8), encoded by SAG0115_RS0105760 or QOR44_RS06015 [WP_000365343.1]. Rhea 16612; KEGG R00190; MetaNetX MNXR95482.
- Guanine + 5-Phospho-alpha-D-ribose 1-diphosphate -> GMP + Diphosphate in the cytosol. Guanine Phosphoribosyltransferase (EC 2.4.2.22, 2.4.2.7, 2.4.2.8), encoded by hpt [WP_000892188.1] or SAG0115_RS0104905. Rhea 25427; KEGG R01229; MetaNetX MNXR100409.
- Hypoxanthine + 5-Phospho-alpha-D-ribose 1-diphosphate -> IMP + Diphosphate in the cytosol. Hypoxanthine Phosphoribosyltransferase (Hypoxanthine) (EC 2.4.2.8), encoded by hpt [WP_000892188.1] or SAG0115_RS0104905. Rhea 17976; KEGG R01132; MetaNetX MNXR100752.
- 5-Phospho-alpha-D-ribose 1-diphosphate + uracil -> Diphosphate + UMP in the cytosol. uracil phosphoribosyltransferase (EC 2.4.2.9), encoded by (upp [WP_000514490.1] or SAG0115_RS0100590 or SAG0115_RS0109325 or WP_000155910.1) and SAG0115_RS0100590. KEGG R00966; MetaNetX MNXR105142.

Genes: SAG0115_RS0105760, QOR44_RS06015, hpt, SAG0115_RS0104905, upp, SAG0115_RS0100590, SAG0115_RS0109325, WP_000155910.1